One subsystem of reduced_model_S11 (LewisLabUCSD/iCHO3K), a genome-scale metabolic model of an organism or community that the file does not name: 3 reactions and 2 genes.

reaction | equation | compartment | EC | gene rule | PMID
adenine phosphoribosyltransferase | adenine + 5-phospho-alpha-d-ribose 1-diphosphate => amp c10h12n5o7p + diphosphate | cytosol | 2.4.2.7, 2.4.2.8 | Aprt | -
guanine phosphoribosyltransferase | 5-phospho-alpha-d-ribose 1-diphosphate + guanine => diphosphate + gmp c10h12n5o8p | cytosol | 2.4.2.22, 2.4.2.7, 2.4.2.8 | Hprt1 | -
hypoxanthine phosphoribosyltransferase (Hypoxanthine) | 5-phospho-alpha-d-ribose 1-diphosphate + hypoxanthine => diphosphate + imp c10h11n4o8p | cytosol | 2.4.2.8 | Hprt1 | -

Genes: Aprt, Hprt1

Subsystem: NUCLEOTIDE SALVAGE PATHWAY